Folate biosynthesis in Helicobacter pullorum MIT 98 5489
Subsystem of EMBL GEMs Helicobacter pullorum MIT 98 5489, a genome-scale metabolic model of Helicobacter pullorum MIT 98 5489. It holds 3 reactions and 1 gene.
The model file names no subsystems; reactions are grouped by the subsystem or pathway that their identifiers have in BiGG, VMH, KEGG or MetaCyc, so a group may be only a fragment of its pathway.

1. Dihydroneopterin aldolase (DHNPA_1)
   Dihydroneopterin => Glycolaldehyde + 2 Amino 4 hydroxy 6 hydroxymethyl 7 8 dihydropteridine  (cytosol)

2. Dihydropteroate synthase (DHPS)
   4-Aminobenzoate + 2 Amino 4 hydroxy 6 hydroxymethyl 7 8 dihydropteridine => Dihydropteroate + H2O  (cytosol)
   Genes: WP_005020975.1

3. PABB, EC 2.6.1.85
   Chorismate + Ammonium => 4-amino-4-deoxychorismate + H2O  (cytosol)